Phenylobacterium-zucineum (paromita98/RECONSTRUCTION-OF-GENOME-SCALE-METABOLIC-MODEL): sulfolactate degradation III
Organism: Phenylobacterium zucineum
8 reactions and 3 genes.

1. L-Aspartate:2-oxoglutarate aminotransferase, EC 2.6.1.1
   2-Oxoglutarate + L-Aspartate <-> L-Glutamate + Oxaloacetate  (cytosol)
   Genes: NC_011144_1_2597668_2598834

2. L-Phenylalanine:2-oxoglutarate aminotransferase, EC 2.6.1.1, 2.6.1.57, 2.6.1.27
   2-Oxoglutarate + L-Phenylalanine <-> L-Glutamate + Phenylpyruvate  (cytosol)
   Genes: NC_011144_1_1853966_1852809 or NC_011144_1_2597668_2598834

3. L-Tyrosine:2-oxoglutarate aminotransferase, EC 2.6.1.1
   2-Oxoglutarate + L-Tyrosine <-> L-Glutamate + p-hydroxyphenylpyruvate  (cytosol)
   Genes: NC_011144_1_1853966_1852809 or NC_011144_1_2597668_2598834

4. L-Cysteine:2-oxoglutarate aminotransferase, EC 2.6.1.1
   2-Oxoglutarate + L-Cysteine <-> L-Glutamate + Mercaptopyruvate  (cytosol)
   Genes: NC_011144_1_2597668_2598834

5. L-Cysteate:2-oxoglutarate aminotransferase, EC 2.6.1.1
   2-Oxoglutarate + L-Cysteate <-> L-Glutamate + 3-Sulfopyruvate  (cytosol)
   Genes: NC_011144_1_2597668_2598834

6. 3-Sulfino-L-alanine:2-oxoglutarate aminotransferase, EC 2.6.1.1
   2-Oxoglutarate + 3-Sulfinoalanine <-> L-Glutamate + 3-Sulfinopyruvate  (cytosol)
   Genes: NC_011144_1_2597668_2598834

7. L-erythro-4-Hydroxyglutamate:2-oxoglutarate aminotransferase, EC 2.6.1.1
   2-Oxoglutarate + (2S,4R)-2-amino-4-hydroxypentanedioate <-> L-Glutamate + (2R)-2-hydroxy-4-oxopentanedioate  (cytosol)
   Genes: NC_011144_1_2597668_2598834

8. L-cysteate bisulfite-lyase (deaminating), EC 4.4.1.25
   H2O + L-Cysteate -> Pyruvate + NH3 + Sulfite  (cytosol)
   Genes: NC_011144_1_3327385_3328389

Genes: NC_011144_1_2597668_2598834, NC_011144_1_1853966_1852809, NC_011144_1_3327385_3328389